AGORA2 Streptococcus agalactiae BSU447: Butanoate metabolism
Organism: Streptococcus agalactiae BSU447
5 reactions and 10 genes.

1. acetolactate decarboxylase (ACLDC), EC 4.1.1.5
   (S)-2-Acetolactate + H+ => (R)-Acetoin + CO2  (cytosol)
   Genes: WP_000005484.1 or SAG0096_RS119370
   MetaNetX MNXR79588

2. acetoin dehydrogenase complex (ACTNDH), EC 2.3.1.190
   (R)-Acetoin + CoA + NAD+ <=> Acetaldehyde + Acetyl-CoA + H+ + NADH  (cytosol)
   Genes: SAG0096_RS113620 and SAG0096_RS113615 and SAG0096_RS113625 and SAG0096_RS113630
   MetaNetX MNXR9077

3. R R butanediol dehydrogenase (BTDD_RR), EC 1.1.1.4
   R R 2 3 Butanediol + NAD+ <=> (R)-Acetoin + H+ + NADH  (cytosol)
   Genes: SAG0096_RS121120
   MetaNetX MNXR79587

4. acetoacetyl-CoA reductase reversible (PHPB2i)
   Acetoacetyl-CoA + H+ + NADPH => (S)-3-hydroxybutanoyl-CoA(4-) + NADP+  (cytosol)
   Genes: (SAG0096_RS118290 or WP_000153115.1) or (SAG0096_RS118290 or WP_000153115.1)

5. succinate-semialdehyde dehydrogenase (NAD), reversible (SSALxr), EC 1.2.1.16, 1.2.1.24
   H2O + NAD+ + Succinic semialdehyde <=> 2 H+ + NADH + Succinate  (cytosol)
   Genes: SAG0096_RS114455
   MetaNetX MNXR4909